Streptomycin biosynthesis in Sulfurimonas autotrophica (strain ATCC BAA-671 / DSM 16294 / JCM 11897 / OK10)
Subsystem of Path2Models BMID000000141804, a genome-scale metabolic model of Sulfurimonas autotrophica (strain ATCC BAA-671 / DSM 16294 / JCM 11897 / OK10). It holds 8 reactions and 14 genes.
The model assigns no subsystems; reactions are grouped by the KEGG pathway of their KEGG reaction, so a group may be only a fragment of its pathway. Arrows are two-way because the pipeline did not curate directions.

1. ATP:D-glucose 6-phosphotransferase (MNXR2720_i), EC 2.7.1.1, 2.7.1.2
   H(+) + beta-D-glucose 6-phosphate(2-) + ADP ⇌ ATP + D-glucopyranose  (intracellular)
   Genes: Saut_0477

2. dTDP-6-deoxy-L-talose:NADP+ 4-oxidoreductase (MNXR19172_i), EC 1.1.1.133, 1.1.1.134
   H(+) + dTDP-4-dehydro-6-deoxy-L-mannose(2-) + NADPH ⇌ NADP(+) + dTDP-6-deoxy-beta-L-mannose  (intracellular)
   Genes: Saut_0259 or Saut_1490 or MetaCyc_GH0V_1526_MONOMER or MetaCyc_GH0V_265_MONOMER

3. dTDP-4-dehydro-6-deoxy-D-glucose 3,5-epimerase (MNXR20325_i), EC 5.1.3.13
   dTDP-4-dehydro-6-deoxy-L-mannose(2-) ⇌ dTDP-4-dehydro-6-deoxy-alpha-D-glucose  (intracellular)
   Genes: Saut_0258 or MetaCyc_GH0V_264_MONOMER

4. dTDPglucose 4,6-hydro-lyase (MNXR5009_i), EC 4.2.1.46
   H2O + dTDP-4-dehydro-6-deoxy-alpha-D-glucose ⇌ dTDP-alpha-D-glucose  (intracellular)
   Genes: Saut_0260 or MetaCyc_GH0V_266_MONOMER

5. dTTP:alpha-D-glucose-1-phosphate thymidylyltransferase (MNXR31449_i), EC 2.7.7.24, 2.7.7.33
   H(+) + diphosphate(3-) + dTDP-alpha-D-glucose ⇌ H(+) + dTTP(3-) + alpha-D-glucose 1-phosphate(2-)  (intracellular)
   Genes: Saut_0257 or MetaCyc_GH0V_263_MONOMER

6. alpha-D-Glucose 1-phosphate 1,6-phosphomutase (MNXR53829_i), EC 5.4.2.2, 5.4.2.5
   beta-D-glucose 6-phosphate(2-) ⇌ alpha-D-glucose 1-phosphate(2-)  (intracellular)
   Genes: Saut_0471 or Saut_0647

7. 1D-myo-inositol-3-phosphate lyase (isomerizing) (MNXR60386_i), EC 5.5.1.4
   beta-D-glucose 6-phosphate(2-) ⇌ 1D-myo-inositol 3-phosphate(2-)  (intracellular)

8. 1D-myo-Inositol 3-phosphate phosphohydrolase (MNXR3546_i), EC 3.1.3.25
   H2O + 1D-myo-inositol 3-phosphate(2-) ⇌ myo-inositol + phosphate  (intracellular)
   Genes: MetaCyc_GH0V_883_MONOMER